De Novo Triacylglycerol Biosynthesis TG(14:1(9Z)/14:1(9Z)/20:1(11Z)) (SMP0064349, PW065359)

Organism: Mus musculus
Category: Metabolic

Reactions
1. NADH + Dihydroxyacetone phosphate + Hydrogen Ion => NAD + Glycerol 3-phosphate; catalyst: Glycerol-3-phosphate dehydrogenase [NAD(+)], cytoplasmic (Gpd1)
2. Myristoleoyl-CoA + Glycerol 3-phosphate => Coenzyme A + LPA(14:1(9Z)/0:0); catalyst: Glycerol-3-phosphate acyltransferase 1, mitochondrial (Gpam)
3. Transport: LPA(14:1(9Z)/0:0) [Mitochondrial Outer Membrane] => LPA(14:1(9Z)/0:0) [Endoplasmic Reticulum Membrane]
4. Myristoleoyl-CoA + LPA(14:1(9Z)/0:0) => Coenzyme A + PA(14:1(9Z)/14:1(9Z)); catalyst: 1-acyl-sn-glycerol-3-phosphate acyltransferase beta (Agpat2)
5. Water + PA(14:1(9Z)/14:1(9Z)) => DG(14:1(9Z)/14:1(9Z)/0:0) + Phosphate; catalyst: Phosphatidate phosphatase LPIN1 (Lpin1)
6. Gondoyl-CoA + DG(14:1(9Z)/14:1(9Z)/0:0) => Coenzyme A + TG(14:1(9Z)/14:1(9Z)/20:1(11Z)); catalyst: Diacylglycerol O-acyltransferase 1 (Dgat1)

Linked pathways
Glycolysis via Dihydroxyacetone phosphate

Proteins
Diacylglycerol O-acyltransferase 1 (Dgat1, Q9Z2A7); Glycerol-3-phosphate acyltransferase 1, mitochondrial (Gpam, Q61586); Phosphatidate phosphatase LPIN1 (Lpin1, Q91ZP3); 1-acyl-sn-glycerol-3-phosphate acyltransferase beta (Agpat2, Q8K3K7); Glycerol-3-phosphate dehydrogenase [NAD(+)], cytoplasmic (Gpd1, P13707)

Metabolites
Coenzyme A; DG(14:1(9Z)/14:1(9Z)/0:0); Dihydroxyacetone phosphate; Glycerol 3-phosphate; Gondoyl-CoA; Hydrogen Ion; LPA(14:1(9Z)/0:0); Myristoleoyl-CoA; NAD; NADH; PA(14:1(9Z)/14:1(9Z)); Phosphate; TG(14:1(9Z)/14:1(9Z)/20:1(11Z)); Water

Summary
A triglyceride (TG, triacylglycerol, TAG, or triacylglyceride) is an ester derived from glycerol and three fatty acids. Triglycerides are the main constituents of body fat in humans and other animals, as well as vegetable fat. They are also present in the blood to enable the bidirectional transference of adipose fat and blood glucose from the liver, and are a major component of human skin oils (Wikipedia). De novo biosynthesis of triglycerides is also known as the phosphatidic acid pathway, and it is mainly associated with the liver and adipose tissue. All membrane-localized enzymes are coloured dark green in the image. First, dihydroxyacetone phosphate (or glycerone phosphate) from glycolysis is used by the cytosolic enzyme glycerol-3-phosphate dehydrogenase [NAD(+)] to synthesize sn-glycerol 3-phosphate. Second, the mitochondrial outer membrane enzyme glycerol-3-phosphate acyltransferase esterifies an acyl-group to the sn-1 position of sn-glycerol 3-phosphate to form 1-acyl-sn-glycerol 3-phosphate (lysophosphatidic acid or LPA). The next three steps are localized to the endoplasmic reticulum membrane. The enzyme 1-acyl-sn-glycerol-3-phosphate acyltransferase converts LPA into phosphatidic acid (1,2-diacyl-sn-glycerol 3-phosphate) by esterifying an acyl-group to the sn-2 position of the glycerol backbone. Next, magnesium-dependent phosphatidate phosphatase catalyzes the conversion of phosphatidic acid into diacylglycerol. Last, the enzyme diacylglycerol O-acyltransferase synthesizes triacylglycerol from diacylglycerol and a fatty acyl-CoA.